Thiamine metabolism - Acinetobacter baumannii AB031
KEGG pathway abaa00730
Organism: Acinetobacter baumannii AB031 (Prokaryotes > Bacteria > other Gammaproteobacteria > Acinetobacter)
The steps and any description are KEGG's general ones. This genome's genes are matched to them by orthology.
Class: Metabolism > Metabolism of cofactors and vitamins

Thiamine salvage pathway, HMP/HET => TMP (module M00899, complete in this genome):
Step 1: 5-(2-Hydroxyethyl)-4-methylthiazole => 4-Methyl-5-(2-phosphooxyethyl)thiazole. ATP + 5-(2-Hydroxyethyl)-4-methylthiazole <=> ADP + 4-Methyl-5-(2-phosphooxyethyl)thiazole (R04448, EC 2.7.1.50). Catalysed by hydroxyethylthiazole kinase: IX88_13015.
Step 2: New starting compound: 4-Amino-5-hydroxymethyl-2-methylpyrimidine => 4-Amino-2-methyl-5-(phosphooxymethyl)pyrimidine. ATP + 4-Amino-5-hydroxymethyl-2-methylpyrimidine <=> ADP + 4-Amino-2-methyl-5-(phosphooxymethyl)pyrimidine (R03471, EC 2.7.1.49). Catalysed by hydroxymethylpyrimidine/phosphomethylpyrimidine kinase: IX88_06095.
Step 3: 4-Amino-2-methyl-5-(phosphooxymethyl)pyrimidine => 4-Amino-5-hydroxymethyl-2-methylpyrimidine diphosphate. ATP + 4-Amino-2-methyl-5-(phosphooxymethyl)pyrimidine <=> ADP + 4-Amino-5-hydroxymethyl-2-methylpyrimidine diphosphate (R04509, EC 2.7.4.7). Catalysed by hydroxymethylpyrimidine/phosphomethylpyrimidine kinase: IX88_06095.
Step 4: 4-Amino-5-hydroxymethyl-2-methylpyrimidine diphosphate + 4-Methyl-5-(2-phosphooxyethyl)thiazole => Thiamin monophosphate. 4-Amino-5-hydroxymethyl-2-methylpyrimidine diphosphate + 4-Methyl-5-(2-phosphooxyethyl)thiazole <=> Diphosphate + Thiamin monophosphate (R03223, EC 2.5.1.3). Catalysed by thiamine-phosphate pyrophosphorylase: IX88_15525.

Thiamine biosynthesis, prokaryotes, AIR (+ DXP/glycine) => TMP/TPP (module M00895, partly present):
Step 1: Sulfur-carrier protein => Adenylyl-[sulfur-carrier protein]. Reaction R07459. No gene is listed for this step.
Step 2: Adenylyl-[sulfur-carrier protein] => Thiocarboxy-[sulfur-carrier protein]. Reaction R07461. No gene is listed for this step.
Step 3: New starting compound: Glycine => Iminoglycine. Glycine + Oxygen <=> Iminoglycine + Hydrogen peroxide (R07463, EC 1.4.3.19). Catalysed by glycine oxidase: IX88_06505.
Step 4: 1-Deoxy-D-xylulose 5-phosphate + Iminoglycine + Thiocarboxy-[sulfur-carrier protein] => 2-[(2R,5Z)-2-Carboxy-4-methylthiazol-5(2H)-ylidene]ethyl phosphate. 1-Deoxy-D-xylulose 5-phosphate + Iminoglycine + Thiocarboxy-[sulfur-carrier protein] <=> 2-[(2R,5Z)-2-Carboxy-4-methylthiazol-5(2H)-ylidene]ethyl phosphate + Sulfur-carrier protein + 2 H2O (R10247, EC 2.8.1.10). Catalysed by thiazole synthase: IX88_14340.
Step 5: 2-[(2R,5Z)-2-Carboxy-4-methylthiazol-5(2H)-ylidene]ethyl phosphate => 2-(2-Carboxy-4-methylthiazol-5-yl)ethyl phosphate. Reaction R09977. No gene is listed for this step.
Step 6: New starting compound: Aminoimidazole ribotide => 4-Amino-2-methyl-5-(phosphooxymethyl)pyrimidine. Aminoimidazole ribotide + S-Adenosyl-L-methionine <=> 4-Amino-2-methyl-5-(phosphooxymethyl)pyrimidine + 5'-Deoxyadenosine + L-Methionine + Formate + CO (R03472, EC 4.1.99.17). Catalysed by phosphomethylpyrimidine synthase: IX88_03485.
Step 7: 4-Amino-2-methyl-5-(phosphooxymethyl)pyrimidine => 4-Amino-5-hydroxymethyl-2-methylpyrimidine diphosphate. Reaction R04509 (IX88_06095), as in step 3 of module M00899.
Step 8: 4-Amino-5-hydroxymethyl-2-methylpyrimidine diphosphate + 2-(2-Carboxy-4-methylthiazol-5-yl)ethyl phosphate => Thiamin monophosphate. 4-Amino-5-hydroxymethyl-2-methylpyrimidine diphosphate + 2-(2-Carboxy-4-methylthiazol-5-yl)ethyl phosphate <=> Thiamin monophosphate + Diphosphate + CO2 (R10712, EC 2.5.1.3). Catalysed by thiamine-phosphate pyrophosphorylase: IX88_15525.
Step 9: Thiamin monophosphate => Thiamin diphosphate. ATP + Thiamin monophosphate <=> ADP + Thiamin diphosphate (R00617, EC 2.7.4.16). Catalysed by thiamine-monophosphate kinase: IX88_01765.

Further reactions:
- Thiamin monophosphate => Thiamine. Thiamin monophosphate + H2O <=> Thiamine + Orthophosphate (R02135, EC 3.1.3.100). Catalysed by ribosome biogenesis GTPase / thiamine phosphate phosphatase: IX88_04855.
- Thiamin diphosphate => Thiamin monophosphate. Thiamin diphosphate + H2O <=> Thiamin monophosphate + Orthophosphate (R00615, EC 3.6.1.-). Catalysed by ribosome biogenesis GTPase / thiamine phosphate phosphatase: IX88_04855.
- Thiamin diphosphate => Thiamin triphosphate. Thiamin diphosphate + ADP <=> Thiamin triphosphate + AMP (R11319, EC 2.7.4.3). Catalysed by adenylate kinase: IX88_07135.
- Thiamine => 4-Amino-5-hydroxymethyl-2-methylpyrimidine + 5-(2-Hydroxyethyl)-4-methylthiazole. Thiamine + H2O <=> 4-Amino-5-hydroxymethyl-2-methylpyrimidine + 5-(2-Hydroxyethyl)-4-methylthiazole + H+ (R02133, EC 3.5.99.2). Catalysed by thiaminase (transcriptional activator TenA): IX88_01230.
- 4-Amino-5-aminomethyl-2-methylpyrimidine => 4-Amino-5-hydroxymethyl-2-methylpyrimidine. 4-Amino-5-aminomethyl-2-methylpyrimidine + H2O <=> 4-Amino-5-hydroxymethyl-2-methylpyrimidine + Ammonia (R09993, EC 3.5.99.2). Catalysed by thiaminase (transcriptional activator TenA): IX88_01230.
- D-Glyceraldehyde 3-phosphate + Pyruvate => 1-Deoxy-D-xylulose 5-phosphate. Pyruvate + D-Glyceraldehyde 3-phosphate <=> 1-Deoxy-D-xylulose 5-phosphate + CO2 (R05636, EC 2.2.1.7). Catalysed by 1-deoxy-D-xylulose-5-phosphate synthase: IX88_00300.
- [Enzyme]-cysteine + L-Cysteine => [Enzyme]-S-sulfanylcysteine. [Enzyme]-cysteine + L-Cysteine <=> [Enzyme]-S-sulfanylcysteine + L-Alanine (R07460, EC 2.8.1.7). Catalysed by cysteine desulfurase: IX88_10075.

Modules complete in this genome:
- Thiamine salvage pathway, HMP/HET => TMP (M00899)
